# Phosphatidylethanolamine Biosynthesis PE(16:0/18:1(11Z)) (SMP0071723, PW072739)

Organism: Arabidopsis thaliana
Category: Metabolite Pathway / Metabolic

## Description
Phosphatidylethanolamines (PE) are a class of phospholipids that incorporate a phosphoric acid headgroup into a diacylglycerol backbone. They are the second most abundant phospholipid in eukaryotic cell membranes, and contrary to phosphatidylcholine, it is concentrated with phosphatidylserine in the cell membrane's inner leaflet. In Arabidopsis thaliana, there exist two phosphatidylethanolamine biosynthesis pathways. The first pathway consists of mainly enzymes localized to either the cytosol or the cell membrane. Cell membrane-localized enzymes in this pathway are not drawn as such for clarity. Instead, they are indicated with a dark green colour and appear to be free floating in the cytosol. This first pathway begins with serine decarboxylase catalyzing the biosynthesis of ethanolamine from serine. It requires pyridoxal 5'-phosphate as a cofactor. Next, choline/ethanolamine kinase, localized to the cell membrane, catalyzes the conversion of ethanolamine to phosphoethanolamine. Then ethanolamine-phosphate cytidylyltransferase, localized to the mitochondria outer membrane, catalyzes the conversion of phosphoethanolamine to CDP-ethanolamine. Last, choline/ethanolaminephosphotransferase, localized to the cell membrane, catalyzes phosphatidylethanolamine CDP-ethanolamine, respectively. The second pathway consists of mainly enzymes localized to the endoplasmic reticulum membrane (also depicted in dark green in the image. Beginning in the cytosol, glycerol-3-phosphate dehydrogenase [NAD(+)] catalyzes the interconversion of glycerone phosphate (from glycolysis) and glycerol 3-phosphate. After glycerol 3-phosphate enters the endoplasmic reticulum, glycerol-3-phosphate acyltransferase esterifies the acyl-group from acyl-CoA to the sn-1 position of glycerol-3-phosphate. Third, 1-acyl-sn-glycerol-3-phosphate acyltransferase 2 catalyzes the conversion of lysophosphatidic acid (LPA or 1-acyl-sn-glycerol 3-phosphate) into phosphatidic acid (PA or 1,2-diacyl-sn-glycerol 3-phosphate) by incorporating an acyl moiety at the 2nd position. Fourth, phosphatidate cytidylyltransferase catalyzes the conversion of a 1,2-diacyl-sn-glycerol 3-phosphate into a CDP-diacylglycerol. It requires a magnesium ion as a cofactor. Fifth, CDP-diacylglycerol--serine O-phosphatidyltransferase catalyzes the synthesis of phosphatidylserine from L-serine and a CDP-diacylglycerol. Last, phosphatidylserine decarboxylase catalyzes the formation of phosphatidylethanolamine from phosphatidylserine. It requires pyruvate as a cofactor.

## Proteins
choline/ethanolamine kinase (CK1, Q9M9H6); serine decarboxylase (EMB1075, Q9MA74); phospholipase D alpha (PLDALPHA1, Q38882); phosphatidylserine decarboxylase proenzyme 3 (PSD3, A4GNA8); non-specific phospholipase C4 (NPC4, Q9SRQ7); choline/ethanolaminephosphotransferase 1 (AAPT1, O82567); ethanolamine-phosphate cytidylyltransferase (PECT1, Q9ZVI9); CDP-diacylglycerol--serine O-phosphatidyltransferase (PSS1, F4HXY7); 1-acyl-sn-glycerol-3-phosphate acyltransferase 2 (LPAT2, Q8LG50); phosphatidate cytidylyltransferase 1 (CDS1, O04928); glycerol-3-phosphate dehydrogenase [NAD(+)] (GPDHC1, O22216); glycerol-3-phosphate acyltransferase 1 (GPAT1, Q9SHJ5)

## Metabolites
Adenosine diphosphate; Adenosine triphosphate; CDP-DG(16:0/18:1(11Z)); CDP-Ethanolamine; Carbon dioxide; Coenzyme A; Cytidine monophosphate; Cytidine triphosphate; DG(16:0/18:1(11Z)/0:0); Dihydroxyacetone phosphate; Ethanolamine; Glycerol 3-phosphate; Hydrogen Ion; L-Serine; LPA(16:0/0:0); NAD; NADH; O-Phosphoethanolamine; PA(16:0/18:1(11Z)); PE(16:0/18:1(11Z)); PS(16:0/18:1(11Z)); Palmityl-CoA; Pyrophosphate; Water; cis-Vaccenoyl-CoA

## Reactions
1. Hydrogen Ion + L-Serine => Ethanolamine + Carbon dioxide; enzyme: serine decarboxylase (EMB1075); EC 4.1.1.-
2. Ethanolamine + Adenosine triphosphate => Adenosine diphosphate + Hydrogen Ion + O-Phosphoethanolamine; enzyme: choline/ethanolamine kinase (CK1); EC 2.7.1.82
3. Cytidine triphosphate + O-Phosphoethanolamine => CDP-Ethanolamine + Pyrophosphate; enzyme: ethanolamine-phosphate cytidylyltransferase (PECT1); EC 2.7.7.14
4. NADH + Dihydroxyacetone phosphate + Hydrogen Ion <=> NAD + Glycerol 3-phosphate; enzyme: glycerol-3-phosphate dehydrogenase [NAD(+)] (GPDHC1); EC 1.1.1.8
5. Transport: Glycerol 3-phosphate [Cytosol] => Glycerol 3-phosphate [Endoplasmic Reticulum]
6. Palmityl-CoA + Glycerol 3-phosphate => Coenzyme A + LPA(16:0/0:0); enzyme: glycerol-3-phosphate acyltransferase 1 (GPAT1)
7. LPA(16:0/0:0) + cis-Vaccenoyl-CoA => Coenzyme A + PA(16:0/18:1(11Z)); enzyme: 1-acyl-sn-glycerol-3-phosphate acyltransferase 2 (LPAT2)
8. Cytidine triphosphate + PA(16:0/18:1(11Z)) => CDP-DG(16:0/18:1(11Z)) + Pyrophosphate; enzyme: phosphatidate cytidylyltransferase 1 (CDS1)
9. CDP-DG(16:0/18:1(11Z)) + L-Serine => Cytidine monophosphate + PS(16:0/18:1(11Z)); enzyme: CDP-diacylglycerol--serine O-phosphatidyltransferase (PSS1)
10. PS(16:0/18:1(11Z)) => PE(16:0/18:1(11Z)) + Carbon dioxide; enzyme: phosphatidylserine decarboxylase proenzyme 3 (PSD3)
11. Transport: PE(16:0/18:1(11Z)) [Endoplasmic Reticulum] => PE(16:0/18:1(11Z)) [Cytosol]
12. Water + PE(16:0/18:1(11Z)) => DG(16:0/18:1(11Z)/0:0) + O-Phosphoethanolamine; enzyme: non-specific phospholipase C4 (NPC4)
13. CDP-Ethanolamine + DG(16:0/18:1(11Z)/0:0) => Cytidine monophosphate + PE(16:0/18:1(11Z)); enzyme: choline/ethanolaminephosphotransferase 1 (AAPT1)
14. Water + PE(16:0/18:1(11Z)) => Ethanolamine + PA(16:0/18:1(11Z)); enzyme: phospholipase D alpha (PLDALPHA1)

## Linked pathways
Phosphatidylcholine Biosynthesis via O-Phosphoethanolamine; Glycolysis via Dihydroxyacetone phosphate

## References
PMID 21554450, PMID 15772283, PMID 22791820, PMID 23995083, PMID 15147879, PMID 11130712, PMID 27862469, PMID 14593172